Galactose metabolism in Hyphomicrobium denitrificans (strain ATCC 51888 / DSM 1869 / NCIB 11706 / TK 0415)
Subsystem of Path2Models BMID000000140900, a genome-scale metabolic model of Hyphomicrobium denitrificans (strain ATCC 51888 / DSM 1869 / NCIB 11706 / TK 0415). It holds 6 reactions and 8 genes.
The model assigns no subsystems; reactions are grouped by the KEGG pathway of their KEGG reaction, so a group may be only a fragment of its pathway. Arrows are two-way because the pipeline did not curate directions.

1. alpha-D-Glucose 1-phosphate 1,6-phosphomutase (MNXR34277_i), EC 5.4.2.10, 5.4.2.2, 5.4.2.5, 5.4.2.6, 5.4.2.8
   alpha-D-glucose 6-phosphate(2-) <=> alpha-D-glucose 1-phosphate(2-)  (intracellular)
   Genes: Hden_1865 or MetaCyc_GIWL_1887_MONOMER

2. UTP:alpha-D-glucose-1-phosphate uridylyltransferase (MNXR37123_i), EC 2.7.7.9
   H(+) + diphosphate(3-) + UDP-D-glucose(2-) <=> H(+) + UTP (3-) + alpha-D-glucose 1-phosphate(2-)  (intracellular)
   Genes: Hden_2657 or MetaCyc_GIWL_2693_MONOMER

3. UDP-glucose 4-epimerase (MNXR55998_i), EC 5.1.3.2
   UDP-D-glucose(2-) <=> UDP-alpha-D-galactose  (intracellular)
   Genes: Hden_0092 or Hden_2725 or MetaCyc_GIWL_92_MONOMER

4. UDP-D-galactopyranose furanomutase (MNXR55999_i), EC 5.4.99.9
   UDP-alpha-D-galactose <=> UDP-alpha-D-galactofuranose  (intracellular)

5. ATP:alpha-D-glucose 6-phosphotransferase (MNXR14890_i), EC 2.7.1.1, 2.7.1.2
   H(+) + alpha-D-glucose 6-phosphate(2-) + ADP <=> ATP + alpha-D-glucose  (intracellular)
   Genes: Hden_1360

6. alpha-D-Glucose 6-phosphate phosphohydrolase (MNXR14892_i), EC 3.1.3.9
   H2O + alpha-D-glucose 6-phosphate(2-) <=> phosphate + alpha-D-glucose  (intracellular)
   Genes: Hden_1360